GFM_TBepimetabat3207_SEED_model (celawson87/reverseEcology): Reactions with no subsystem (part 2 of 2)
Organism: an organism or community that the file does not name
180 reactions and 131 genes.

84. Phosphatidylglycerol synthase (n-C18:1) (rxn09114_c0), EC 2.7.8.5
   CDP-1,2-dioctadec-11-enoylglycerol + Glycerol-3-phosphate <=> Phosphatidylglycerophosphate dioctadec-11-enoyl + CMP  (cytosol_0)
   Genes: kb|g.236056.CDS.164 or kb|g.236056.CDS.56

85. Phosphatidylglycerol synthase (n-C14:1) (rxn09110_c0), EC 2.7.8.5
   Glycerol-3-phosphate + CDP-1,2-ditetradec-7-enoylglycerol <=> Phosphatidylglycerophosphate ditetradec-7-enoyl + CMP  (cytosol_0)
   Genes: kb|g.236056.CDS.164 or kb|g.236056.CDS.56

86. Phosphatidylglycerol synthase (n-C18:0) (rxn09113_c0), EC 2.7.8.5
   CDP-1,2-dioctadecanoylglycerol + Glycerol-3-phosphate <=> Phosphatidylglycerophosphate dioctadecanoyl + CMP  (cytosol_0)
   Genes: kb|g.236056.CDS.164 or kb|g.236056.CDS.56

87. isohexadecanoyl-CDPdiacylglycerol:sn-glycerol-3-phosphate 3-phosphatidyltransferase (rxn10264_c0), EC 2.7.8.5
   CDP-1,2-diisohexadecanoylglycerol + Glycerol-3-phosphate <=> Diisohexadecanoylphosphatidylglycerophosphate + CMP  (cytosol_0)
   Genes: kb|g.236056.CDS.164 or kb|g.236056.CDS.56

88. Phosphatidylglycerol synthase (n-C12:0) (rxn09108_c0), EC 2.7.8.5
   Glycerol-3-phosphate + CDP-1,2-didodecanoylglycerol <=> Phosphatidylglycerophosphate didodecanoyl + CMP  (cytosol_0)
   Genes: kb|g.236056.CDS.164 or kb|g.236056.CDS.56

89. isotetradecanoyl-CDPdiacylglycerol:sn-glycerol-3-phosphate 3-phosphatidyltransferase (rxn10261_c0), EC 2.7.8.5
   Glycerol-3-phosphate + CDP-1,2-diisotetradecanoylglycerol <=> Diisotetradecanoylphosphatidylglycerophosphate + CMP  (cytosol_0)
   Genes: kb|g.236056.CDS.164 or kb|g.236056.CDS.56

90. Phosphatidylglycerol synthase (n-C16:1) (rxn09112_c0), EC 2.7.8.5
   Glycerol-3-phosphate + CDP-1,2-dihexadec-9-enoylglycerol <=> Phosphatidylglycerophosphate dihexadec-9-enoyl + CMP  (cytosol_0)
   Genes: kb|g.236056.CDS.164 or kb|g.236056.CDS.56

91. Phosphatidylglycerol synthase (n-C14:0) (rxn09109_c0), EC 2.7.8.5
   CDP-1,2-ditetradecanoylglycerol + Glycerol-3-phosphate <=> Phosphatidylglycerophosphate ditetradecanoyl + CMP  (cytosol_0)
   Genes: kb|g.236056.CDS.164 or kb|g.236056.CDS.56

92. isopentadecanoyl-CDPdiacylglycerol:sn-glycerol-3-phosphate 3-phosphatidyltransferase (rxn10262_c0), EC 2.7.8.5
   Glycerol-3-phosphate + CDP-1,2-diisopentadecanoylglycerol <=> Diisopentadecanoylphosphatidylglycerophosphate + CMP  (cytosol_0)
   Genes: kb|g.236056.CDS.164 or kb|g.236056.CDS.56

93. anteisoheptadecanoyl-CDPdiacylglycerol:sn-glycerol-3-phosphate 3-phosphatidyltransferase (rxn10260_c0), EC 2.7.8.5
   CDP-1,2-dianteisoheptadecanoylglycerol + Glycerol-3-phosphate <=> Dianteisoheptadecanoylphosphatidylglycerophosphate + CMP  (cytosol_0)
   Genes: kb|g.236056.CDS.164 or kb|g.236056.CDS.56

94. D-Mannose-6-phosphate ketol-isomerase (rxn00559_c0), EC 5.3.1.8
   D-mannose-6-phosphate <=> D-fructose-6-phosphate  (cytosol_0)
   Genes: kb|g.236056.CDS.600

95. D-Glucose-6-phosphate ketol-isomerase (rxn00558_c0), EC 5.3.1.9
   D-glucose-6-phosphate <=> D-fructose-6-phosphate  (cytosol_0)
   Genes: kb|g.236056.CDS.204

96. ATP:D-fructose 6-phosphotransferase (rxn00547_c0), EC 2.7.1.1
   ATP + D-Fructose <=> D-fructose-6-phosphate + ADP  (cytosol_0)
   Genes: kb|g.236056.CDS.72

97. 2-Acetolactate methylmutase (rxn02187_c0), EC 5.4.99.3
   ALCTT <=> 2-Oxo-3-hydroxyisovalerate  (cytosol_0)
   Genes: kb|g.236056.CDS.691

98. PPTT (rxn03892_c0), EC 2.5.1.33
   pendp + Isopentenyldiphosphate => all-trans-Hexaprenyl diphosphate + PPi  (cytosol_0)
   Genes: kb|g.236056.CDS.580

99. trans-hexaprenyltranstransferase (rxn03891_c0), EC 2.5.1.30
   all-trans-Hexaprenyl diphosphate + Isopentenyldiphosphate => all-trans-Heptaprenyl diphosphate + PPi  (cytosol_0)
   Genes: kb|g.236056.CDS.580

100. rxn12008 (rxn12008_c0), EC 2.5.1.-
   Isopentenyldiphosphate + all-trans-Heptaprenyl diphosphate => Farnesylfarnesylgeraniol + PPi  (cytosol_0)
   Genes: kb|g.236056.CDS.580

101. palmitoyl-1-acylglycerol-3-phosphate O-acyltransferase (rxn10211_c0), EC 2.3.1.51
   Palmitoyl-CoA + 1-hexadecanoyl-sn-glycerol 3-phosphate => 1,2-dihexadecanoyl-sn-glycerol 3-phosphate + CoA  (cytosol_0)
   Genes: kb|g.236056.CDS.739 or kb|g.236056.CDS.839 or kb|g.236056.CDS.751

102. isohexadecanoyl-lipoteichoic acid synthesis (n=24), linked, N-acetylglucosamine substituted (rxn10315_c0), EC 2.7.8.-
   Isohexadecanoyllipoteichoic acid (n=24), linked, unsubstituted + 24 UDP-N-acetylglucosamine <=> 24 UDP + Isohexadecanoyllipoteichoic acid (n=24), linked, N-acetyl-D-glucosamine  (cytosol_0)
   Genes: kb|g.236056.CDS.726 or kb|g.236056.CDS.553

103. stearoyl-lipoteichoic acid synthesis (n=24), linked, N-acetylglucosamine substituted (rxn10309_c0), EC 2.7.8.-
   Stearoyllipoteichoic acid (n=24), linked, unsubstituted + 24 UDP-N-acetylglucosamine <=> 24 UDP + Stearoyllipoteichoic acid (n=24), linked, N-acetyl-D-glucosamine  (cytosol_0)
   Genes: kb|g.236056.CDS.726 or kb|g.236056.CDS.553

104. palmitoyl-lipoteichoic acid synthesis (n=24), linked, glucose substituted (rxn10298_c0), EC 2.4.1.52
   Palmitoyllipoteichoic acid (n=24), linked, unsubstituted + 24 UDP-glucose <=> 24 UDP + Palmitoyllipoteichoic acid (n=24), linked, glucose substituted  (cytosol_0)
   Genes: kb|g.236056.CDS.104

105. 7-methyl-trans-oct-2-enoyl-ACP:NAD+ oxidoreductase (A-specific) (rxn05440_c0), EC 1.3.1.0
   7-methyl-trans-oct-2-enoyl-ACP + H+ + NADH => NAD + 7-methyl-octanoyl-ACP  (cytosol_0)
   Genes: kb|g.236056.CDS.189

106. 7-methyl-octanoyl-ACP:malonyl-[acyl-carrier-protein] C-acyltransferase (decarboxylating) (rxn05392_c0), EC 2.3.1.0
   H+ + Malonyl-acyl-carrierprotein- + 7-methyl-octanoyl-ACP => 9-methyl-3-oxo-decanoyl-ACP + ACP + CO2  (cytosol_0)
   Genes: kb|g.236056.CDS.1050 and kb|g.236056.CDS.1048

107. 9-methyl-3-oxo-decanoyl-ACP:NADP+ oxidoreductase (rxn05393_c0), EC 1.1.1.0
   9-methyl-3-oxo-decanoyl-ACP + H+ + NADPH <=> NADP + 9-methyl-3-hydroxy-decanoyl-ACP  (cytosol_0)
   Genes: kb|g.236056.CDS.190 or kb|g.236056.CDS.1255

108. 15-methyl-trans-hexa-dec-2-enoyl-ACP:NAD+ oxidoreductase (A-specific) (rxn05444_c0), EC 1.3.1.0
   H+ + NADH + 15-methyl-trans-hexa-dec-2-enoyl-ACP => NAD + 15-methyl-hexa-decanoyl-ACP  (cytosol_0)
   Genes: kb|g.236056.CDS.189

109. hydrogen peroxide reductase (thioredoxin) (rxn09296_c0), EC 1.11.1.-
   trdrd + H2O2 => trdox + 2 H2O  (cytosol_0)
   Genes: kb|g.236056.CDS.850

110. 4-methyl-trans-hex-2-enoyl-ACP:NAD+ oxidoreductase (A-specific) (rxn05433_c0), EC 1.3.1.0
   H+ + 4-methyl-trans-hex-2-enoyl-ACP + NADH => NAD + 4-methyl-hexanoyl-ACP  (cytosol_0)
   Genes: kb|g.236056.CDS.189

111. 4-methyl-hexanoyl-ACP:malonyl-[acyl-carrier-protein] C-acyltransferase (decarboxylating) (rxn05363_c0), EC 2.3.1.0
   H+ + Malonyl-acyl-carrierprotein- + 4-methyl-hexanoyl-ACP => ACP + CO2 + 6-methyl-3-oxo-octanoyl-ACP  (cytosol_0)
   Genes: kb|g.236056.CDS.1050 and kb|g.236056.CDS.1048

112. 6-methyl-3-oxo-octanoyl-ACP:NADP+ oxidoreductase (rxn05364_c0), EC 1.1.1.0
   H+ + 6-methyl-3-oxo-octanoyl-ACP + NADPH <=> 6-methyl-3-hydroxy-octanoyl-ACP + NADP  (cytosol_0)
   Genes: kb|g.236056.CDS.190 or kb|g.236056.CDS.1255

113. isohexadecanoyl-lipoteichoic acid synthesis (n=24), linked, glucose substituted (rxn10306_c0), EC 2.4.1.52
   Isohexadecanoyllipoteichoic acid (n=24), linked, unsubstituted + 24 UDP-glucose <=> 24 UDP + Isohexadecanoyllipoteichoic acid (n=24), linked, glucose substituted  (cytosol_0)
   Genes: kb|g.236056.CDS.104

114. isotetradecanoyl-lipoteichoic acid synthesis (n=24), linked, glucose substituted (rxn10303_c0), EC 2.4.1.52
   Isotetradecanoyllipoteichoic acid (n=24), linked, unsubstituted + 24 UDP-glucose <=> Isotetradecanoyllipoteichoic acid (n=24), linked, glucose substituted + 24 UDP  (cytosol_0)
   Genes: kb|g.236056.CDS.104

115. RNA transcription (rxn13784_c0)
   => RNA transcription  (cytosol_0)
   Genes: unknown gene and kb|g.236056.CDS.855 and kb|g.236056.CDS.40 and unknown gene and kb|g.236056.CDS.352 and unknown genes and kb|g.236056.CDS.1087 and unknown genes and kb|g.236056.CDS.1076 and unknown genes

116. 1-hexadecanoyl-sn-glycerol 3-phosphate O-acyltransferase (n-C16:0) (rxn08086_c0), EC 2.3.1.51
   1-hexadecanoyl-sn-glycerol 3-phosphate + Palmitoyl-ACP => ACP + 1,2-dihexadecanoyl-sn-glycerol 3-phosphate  (cytosol_0)
   Genes: kb|g.236056.CDS.739 or kb|g.236056.CDS.839 or kb|g.236056.CDS.751

117. 12-methyl-trans-tridec-2-enoyl-ACP:NAD+ oxidoreductase (A-specific) (rxn05449_c0), EC 1.3.1.0
   H+ + NADH + 12-methyl-trans-tridec-2-enoyl-ACP => 12-methyl-tridecanoyl-ACP + NAD  (cytosol_0)
   Genes: kb|g.236056.CDS.189

118. 12-methyl-tridecanoyl-ACP:malonyl-[acyl-carrier-protein] C-acyltransferase (decarboxylating) (rxn05429_c0), EC 2.3.1.0
   H+ + 12-methyl-tridecanoyl-ACP + Malonyl-acyl-carrierprotein- => ACP + CO2 + 14-methyl-3-oxo-pentadecanoyl-ACP  (cytosol_0)
   Genes: kb|g.236056.CDS.1050 and kb|g.236056.CDS.1048

119. 14-methyl-3-oxo-pentadecanoyl-ACP:NADP+ oxidoreductase (rxn05430_c0), EC 1.1.1.0
   H+ + 14-methyl-3-oxo-pentadecanoyl-ACP + NADPH <=> NADP + 14-methyl-3-hydroxy-pentadecanoyl-ACP  (cytosol_0)
   Genes: kb|g.236056.CDS.190 or kb|g.236056.CDS.1255

120. NADH dehydrogenase (demethylmenaquinone-8 & 0 protons) (rxn08976_c0), EC 1.6.5.3
   H+ + NADH + 2-Demethylmenaquinone 8 => NAD + 2-Demethylmenaquinol 8  (cytosol_0)
   Genes: kb|g.236056.CDS.1123

121. 9-methyl-trans-dec-2-enoyl-ACP:NAD+ oxidoreductase (A-specific) (rxn05441_c0), EC 1.3.1.0
   H+ + NADH + 9-methyl-trans-dec-2-enoyl-ACP => 9-methyl-decanoyl-ACP + NAD  (cytosol_0)
   Genes: kb|g.236056.CDS.189

122. 9-methyl-decanoyl-ACP:malonyl-[acyl-carrier-protein] C-acyltransferase (decarboxylating) (rxn05396_c0), EC 2.3.1.0
   9-methyl-decanoyl-ACP + H+ + Malonyl-acyl-carrierprotein- => ACP + CO2 + 11-methyl-3-oxo-dodecanoyl-ACP  (cytosol_0)
   Genes: kb|g.236056.CDS.1050 and kb|g.236056.CDS.1048

123. 11-methyl-3-oxo-dodecanoyl-ACP:NADP+ oxidoreductase (rxn05397_c0), EC 1.1.1.0
   H+ + 11-methyl-3-oxo-dodecanoyl-ACP + NADPH <=> 11-methyl-3-hydroxy-dodecanoyl-ACP + NADP  (cytosol_0)
   Genes: kb|g.236056.CDS.190 or kb|g.236056.CDS.1255

124. L-Lactate dehydrogenase (ubiquinone) (rxn08792_c0), EC 1.1.2.3
   Ubiquinone-8 + L-Lactate => Ubiquinol-8 + Pyruvate  (cytosol_0)
   Genes: kb|g.236056.CDS.555

125. rxn05938 (rxn05938_c0), EC 1.2.7.1
   H+ + CO2 + Reducedferredoxin + Acetyl-CoA <=> Oxidizedferredoxin + Pyruvate + CoA  (cytosol_0)
   Genes: kb|g.236056.CDS.948

126. 2-Acetolactate pyruvate-lyase (carboxylating) (rxn02185_c0), EC 2.2.1.6
   ALCTT + TPP <=> 2-Hydroxyethyl-ThPP + Pyruvate  (cytosol_0)
   Genes: (kb|g.236056.CDS.820 or kb|g.236056.CDS.693) and kb|g.236056.CDS.692

127. (S)-2-Aceto-2-hydroxybutanoate pyruvate-lyase (carboxylating) (rxn03194_c0), EC 2.2.1.6
   2-Hydroxyethyl-ThPP + 2-Oxobutyrate <=> 2-Aceto-2-hydroxybutanoate + TPP  (cytosol_0)
   Genes: (kb|g.236056.CDS.820 or kb|g.236056.CDS.693) and kb|g.236056.CDS.692

128. beta-glucosidase (methyl-alpha-D-glucoside) (rxn09978_c0), EC 3.2.1.21
   H2O + alpha-Methyl-D-glucoside <=> D-Glucose + Methanol  (cytosol_0)
   Genes: kb|g.236056.CDS.24

129. xylose isomerase (rxn00223_c0), EC 5.3.1.5
   D-Glucose <=> D-Fructose  (cytosol_0)
   Genes: kb|g.236056.CDS.25

130. beta-glucosidase (rxn09979_c0), EC 3.2.1.21
   beta-Methylglucoside + H2O <=> D-Glucose + Methanol  (cytosol_0)
   Genes: kb|g.236056.CDS.24

131. myristoyl-lipoteichoic acid synthesis (n=24), linked, glucose substituted (rxn10299_c0), EC 2.4.1.52
   Myristoyllipoteichoic acid (n=24), linked, unsubstituted + 24 UDP-glucose <=> Myristoyllipoteichoic acid (n=24), linked, glucose substituted + 24 UDP  (cytosol_0)
   Genes: kb|g.236056.CDS.104

132. 4-methyl-trans-pent-2-enoyl-ACP:NAD+ oxidoreductase (A-specific) (rxn05445_c0), EC 1.3.1.0
   H+ + NADH + 4-methyl-trans-pent-2-enoyl-ACP => NAD + 4-methyl-pentanoyl-ACP  (cytosol_0)
   Genes: kb|g.236056.CDS.189

133. 4-methyl-pentanoyl-ACP:malonyl-[acyl-carrier-protein] C-acyltransferase (decarboxylating) (rxn05413_c0), EC 2.3.1.0
   H+ + Malonyl-acyl-carrierprotein- + 4-methyl-pentanoyl-ACP => 6-methyl-3-oxo-heptanoyl-ACP + ACP + CO2  (cytosol_0)
   Genes: kb|g.236056.CDS.1050 and kb|g.236056.CDS.1048

134. 6-methyl-3-oxo-heptanoyl-ACP:NADP+ oxidoreductase (rxn05414_c0), EC 1.1.1.0
   6-methyl-3-oxo-heptanoyl-ACP + H+ + NADPH <=> NADP + 6-methyl-3-hydroxy-heptanoyl-ACP  (cytosol_0)
   Genes: kb|g.236056.CDS.190 or kb|g.236056.CDS.1255

135. 6-methyl-trans-hept-2-enoyl-ACP:NAD+ oxidoreductase (A-specific) (rxn05446_c0), EC 1.3.1.0
   H+ + 6-methyl-trans-hept-2-enoyl-ACP + NADH => NAD + 6-methyl-heptanoyl-ACP  (cytosol_0)
   Genes: kb|g.236056.CDS.189

136. 6-methyl-heptanoyl-ACP:malonyl-[acyl-carrier-protein] C-acyltransferase (decarboxylating) (rxn05417_c0), EC 2.3.1.0
   H+ + Malonyl-acyl-carrierprotein- + 6-methyl-heptanoyl-ACP => 8-methyl-3-oxo-nonanoyl-ACP + ACP + CO2  (cytosol_0)
   Genes: kb|g.236056.CDS.1050 and kb|g.236056.CDS.1048

137. 8-methyl-3-oxo-nonanoyl-ACP:NADP+ oxidoreductase (rxn05418_c0), EC 1.1.1.0
   8-methyl-3-oxo-nonanoyl-ACP + H+ + NADPH <=> 8-methyl-3-hydroxy-nonanoyl-ACP + NADP  (cytosol_0)
   Genes: kb|g.236056.CDS.190 or kb|g.236056.CDS.1255

138. 8-methyl-trans-dec-2-enoyl-ACP:NAD+ oxidoreductase (A-specific) (rxn05435_c0), EC 1.3.1.0
   8-methyl-trans-dec-2-enoyl-ACP + H+ + NADH => 8-methyl-decanoyl-ACP + NAD  (cytosol_0)
   Genes: kb|g.236056.CDS.189

139. 8-methyl-decanoyl-ACP:malonyl-[acyl-carrier-protein] C-acyltransferase (decarboxylating) (rxn05371_c0), EC 2.3.1.0
   8-methyl-decanoyl-ACP + H+ + Malonyl-acyl-carrierprotein- => ACP + CO2 + 10-methyl-3-oxo-dodecanoyl-ACP  (cytosol_0)
   Genes: kb|g.236056.CDS.1050 and kb|g.236056.CDS.1048

140. 10-methyl-3-oxo-dodecanoyl-ACP:NADP+ oxidoreductase (rxn05372_c0), EC 1.1.1.0
   H+ + 10-methyl-3-oxo-dodecanoyl-ACP + NADPH <=> 10-methyl-3-hydroxy-dodecanoyl-ACP + NADP  (cytosol_0)
   Genes: kb|g.236056.CDS.190 or kb|g.236056.CDS.1255

141. alpha-N-arabinofuranosidase (rxn09988_c0), EC 3.2.1.55
   2 H2O + Arabinan => 3 L-Arabinose  (cytosol_0)
   Genes: kb|g.236056.CDS.809

142. NADH dehydrogenase (menaquinone-8 & 0 protons) (rxn08971_c0), EC 1.6.5.3
   H+ + NADH + Menaquinone 8 => NAD + Menaquinol 8  (cytosol_0)
   Genes: kb|g.236056.CDS.1123

143. stearoyl-lipoteichoic acid synthesis (n=24), linked, glucose substituted (rxn10300_c0), EC 2.4.1.52
   Stearoyllipoteichoic acid (n=24), linked, unsubstituted + 24 UDP-glucose <=> 24 UDP + Stearoyllipoteichoic acid (n=24), linked, glucose substituted  (cytosol_0)
   Genes: kb|g.236056.CDS.104

144. guanylate kinase (GMP:dATP) (rxn09562_c0), EC 2.7.4.8
   GMP + dATP <=> dADP + GDP  (cytosol_0)
   Genes: kb|g.236056.CDS.124

145. palmitoyl-lipoteichoic acid synthesis (n=24), linked, N-acetylglucosamine substituted (rxn10307_c0), EC 2.7.8.-
   Palmitoyllipoteichoic acid (n=24), linked, unsubstituted + 24 UDP-N-acetylglucosamine <=> 24 UDP + Palmitoyllipoteichoic acid (n=24), linked, N-acetyl-D-glucosamine  (cytosol_0)
   Genes: kb|g.236056.CDS.726 or kb|g.236056.CDS.553

146. 1-hexadec-7-enoyl-sn-glycerol 3-phosphate O-acyltransferase (n-C16:1) (rxn08087_c0), EC 2.3.1.51
   Hexadecenoyl-ACP + 1-hexadec-9-enoyl-sn-glycerol 3-phosphate => ACP + 1,2-dihexadec-9-enoyl-sn-glycerol 3-phosphate  (cytosol_0)
   Genes: kb|g.236056.CDS.739 or kb|g.236056.CDS.839 or kb|g.236056.CDS.751

147. adenylate kinase (Inorganic triphosphate) (rxn10052_c0), EC 2.7.4.3
   H+ + AMP + Triphosphate <=> PPi + ADP  (cytosol_0)
   Genes: kb|g.236056.CDS.1197

148. isotetradecanoyl-lipoteichoic acid synthesis (n=24), linked, N-acetylglucosamine substituted (rxn10312_c0), EC 2.7.8.-
   Isotetradecanoyllipoteichoic acid (n=24), linked, unsubstituted + 24 UDP-N-acetylglucosamine <=> 24 UDP + Isotetradecanoyllipoteichoic acid (n=24), linked, N-acetyl-D-glucosamine  (cytosol_0)
   Genes: kb|g.236056.CDS.726 or kb|g.236056.CDS.553

149. 1L-myo-Inositol-1-phosphate lyase (isomerizing) (rxn00609_c0), EC 5.5.1.4
   Inositol 1-phosphate <=> D-glucose-6-phosphate  (cytosol_0)
   Genes: kb|g.236056.CDS.747

150. 5-methyl-trans-hex-2-enoyl-ACP:NAD+ oxidoreductase (A-specific) (rxn05439_c0), EC 1.3.1.0
   H+ + NADH + 5-methyl-trans-hex-2-enoyl-ACP => 5-methyl-hexanoyl-ACP + NAD  (cytosol_0)
   Genes: kb|g.236056.CDS.189

151. 5-methyl-hexanoyl-ACP:malonyl-[acyl-carrier-protein] C-acyltransferase (decarboxylating) (rxn05388_c0), EC 2.3.1.0
   H+ + 5-methyl-hexanoyl-ACP + Malonyl-acyl-carrierprotein- => ACP + CO2 + 7-methyl-3-oxo-octanoyl-ACP  (cytosol_0)
   Genes: kb|g.236056.CDS.1050 and kb|g.236056.CDS.1048

152. 7-methyl-3-oxo-octanoyl-ACP:NADP+ oxidoreductase (rxn05389_c0), EC 1.1.1.0
   H+ + 7-methyl-3-oxo-octanoyl-ACP + NADPH <=> NADP + 7-methyl-3-hydroxy-octanoyl-ACP  (cytosol_0)
   Genes: kb|g.236056.CDS.190 or kb|g.236056.CDS.1255

153. 1-octadecanoyl-sn-glycerol 3-phosphate O-acyltransferase (n-C18:0) (rxn08088_c0), EC 2.3.1.51
   Octadecanoyl-ACP + 1-octadecanoyl-sn-glycerol 3-phosphate => ACP + 1,2-dioctadecanoyl-sn-glycerol 3-phosphate  (cytosol_0)
   Genes: kb|g.236056.CDS.739 or kb|g.236056.CDS.839 or kb|g.236056.CDS.751

154. L-Lactate dehydrogenase (menaquinone) (rxn08793_c0), EC 1.1.2.3
   L-Lactate + Menaquinone 8 => Pyruvate + Menaquinol 8  (cytosol_0)
   Genes: kb|g.236056.CDS.555

155. isoheptadecanoyl-lipoteichoic acid synthesis (n=24), linked, N-acetylglucosamine substituted (rxn10310_c0), EC 2.7.8.-
   Isoheptadecanoyllipoteichoic acid (n=24), linked, unsubstituted + 24 UDP-N-acetylglucosamine <=> Isoheptadecanoyllipoteichoic acid (n=24), linked, N-acetyl-D-glucosamine + 24 UDP  (cytosol_0)
   Genes: kb|g.236056.CDS.726 or kb|g.236056.CDS.553

156. 11-methyl-trans-dodec-2-enoyl-ACP:NAD+ oxidoreductase (A-specific) (rxn05442_c0), EC 1.3.1.0
   H+ + NADH + 11-methyl-trans-dodec-2-enoyl-ACP => NAD + 11-methyl-dodecanoyl-ACP  (cytosol_0)
   Genes: kb|g.236056.CDS.189

157. 11-methyl-dodecanoyl-ACP:malonyl-[acyl-carrier-protein] C-acyltransferase (decarboxylating) (rxn05400_c0), EC 2.3.1.0
   H+ + Malonyl-acyl-carrierprotein- + 11-methyl-dodecanoyl-ACP => 13-methyl-3-oxo-tetra-decanoyl-ACP + ACP + CO2  (cytosol_0)
   Genes: kb|g.236056.CDS.1050 and kb|g.236056.CDS.1048

158. 13-methyl-3-oxo-tetra-decanoyl-ACP:NADP+ oxidoreductase (rxn05401_c0), EC 1.1.1.0
   13-methyl-3-oxo-tetra-decanoyl-ACP + H+ + NADPH <=> NADP + 13-methyl-3-hydroxy-tetra-decanoyl-ACP  (cytosol_0)
   Genes: kb|g.236056.CDS.190 or kb|g.236056.CDS.1255

159. Undecaprenyl-diphospho-N-acetylmuramoyl-(N-acetylglucosamine)- (rxn03406_c0), EC 6.3.1.2
   ATP + NH3 + Undecaprenyl-diphospho-N-acetylmuramoyl-(N-acetylglucosamine)-L-alanyl-D-glutamyl-L-lysyl-D-alanyl-D-alanine => H+ + Phosphate + Undecaprenyl-diphospho-N-acetylmuramoyl-(N-acetylglucosamine)-L-alanyl-D-glutaminyl-L-lysyl-D-alanyl-D-alanine + ADP  (cytosol_0)
   Genes: kb|g.236056.CDS.842

160. aldehyde dehydrogenase (aminoacetaldehyde, NAD) (rxn05735_c0)
   H2O + NAD + Aminoacetaldehyde => 2 H+ + NADH + Glycine  (cytosol_0)
   Genes: kb|g.236056.CDS.722 or kb|g.236056.CDS.1026 or kb|g.236056.CDS.471 or kb|g.236056.CDS.1027

161. aminopeptidase (rxn12638_c0)
   gly-pro-L + H2O => H+ + L-Proline + Glycine  (cytosol_0)
   Genes: kb|g.236056.CDS.898 or kb|g.236056.CDS.831 or kb|g.236056.CDS.1198 or kb|g.236056.CDS.907

162. aminopeptidase (rxn12643_c0), EC 3.4.13.18
   H2O + Ala-Leu => L-Leucine + L-Alanine  (cytosol_0)
   Genes: kb|g.236056.CDS.898 or kb|g.236056.CDS.831 or kb|g.236056.CDS.1198 or kb|g.236056.CDS.907

163. 8-methyl-trans-non-2-enoyl-ACP:NAD+ oxidoreductase (A-specific) (rxn05447_c0), EC 1.3.1.0
   8-methyl-trans-non-2-enoyl-ACP + H+ + NADH => 8-methyl-nonanoyl-ACP + NAD  (cytosol_0)
   Genes: kb|g.236056.CDS.189

164. 8-methyl-nonanoyl-ACP:malonyl-[acyl-carrier-protein] C-acyltransferase (decarboxylating) (rxn05421_c0), EC 2.3.1.0
   8-methyl-nonanoyl-ACP + H+ + Malonyl-acyl-carrierprotein- => ACP + 10-methyl-3-oxo-undecanoyl-ACP + CO2  (cytosol_0)
   Genes: kb|g.236056.CDS.1050 and kb|g.236056.CDS.1048

165. 10-methyl-3-oxo-undecanoyl-ACP:NADP+ oxidoreductase (rxn05422_c0), EC 1.1.1.0
   H+ + 10-methyl-3-oxo-undecanoyl-ACP + NADPH <=> NADP + 10-methyl-3-hydroxy-undecanoyl-ACP  (cytosol_0)
   Genes: kb|g.236056.CDS.190 or kb|g.236056.CDS.1255

166. 14-methyl-trans-hexa-dec-2-enoyl-ACP:NAD+ oxidoreductase (A-specific) (rxn05438_c0), EC 1.3.1.0
   14-methyl-trans-hexa-dec-2-enoyl-ACP + H+ + NADH => 14-methyl-hexa-decanoyl-ACP + NAD  (cytosol_0)
   Genes: kb|g.236056.CDS.189

167. 1-tetradec-7-enoyl-sn-glycerol 3-phosphate O-acyltransferase (n-C14:1) (rxn08085_c0), EC 2.3.1.51
   Tetradecenoyl-ACP + 1-tetradec-7-enoyl-sn-glycerol 3-phosphate => ACP + 1,2-ditetradec-7-enoyl-sn-glycerol 3-phosphate  (cytosol_0)
   Genes: kb|g.236056.CDS.739 or kb|g.236056.CDS.839 or kb|g.236056.CDS.751

168. anteisopentadecanoyl-lipoteichoic acid synthesis (n=24), linked, N-acetylglucosamine substituted (rxn10314_c0), EC 2.7.8.-
   Anteisopentadecanoyllipoteichoic acid (n=24), linked, unsubstituted + 24 UDP-N-acetylglucosamine <=> 24 UDP + Anteisopentadecanoyllipoteichoic acid (n=24), linked, N-acetyl-D-glucosamine  (cytosol_0)
   Genes: kb|g.236056.CDS.726 or kb|g.236056.CDS.553

169. 14-methyl-trans-pentadec-2-enoyl-ACP:NAD+ oxidoreductase (A-specific) (rxn05450_c0), EC 1.3.1.0
   14-methyl-trans-pentadec-2-enoyl-ACP + H+ + NADH => 14-methyl-pentadecanoyl-ACP + NAD  (cytosol_0)
   Genes: kb|g.236056.CDS.189

170. 1-tetradecanoyl-sn-glycerol 3-phosphate O-acyltransferase (n-C14:0) (rxn08084_c0), EC 2.3.1.51
   1-tetradecanoyl-sn-glycerol 3-phosphate + Myristoyl-ACP => 1,2-ditetradecanoyl-sn-glycerol 3-phosphate + ACP  (cytosol_0)
   Genes: kb|g.236056.CDS.739 or kb|g.236056.CDS.839 or kb|g.236056.CDS.751

171. isoheptadecanoyl-lipoteichoic acid synthesis (n=24), linked, glucose substituted (rxn10301_c0), EC 2.4.1.52
   Isoheptadecanoyllipoteichoic acid (n=24), linked, unsubstituted + 24 UDP-glucose <=> 24 UDP + Isoheptadecanoyllipoteichoic acid (n=24), linked, glucose substituted  (cytosol_0)
   Genes: kb|g.236056.CDS.104

172. isopentadecanoyl-lipoteichoic acid synthesis (n=24), linked, N-acetylglucosamine substituted (rxn10313_c0), EC 2.7.8.-
   Isopentadecanoyllipoteichoic acid (n=24), linked, unsubstituted + 24 UDP-N-acetylglucosamine <=> Isopentadecanoyllipoteichoic acid (n=24), linked, N-acetyl-D-glucosamine + 24 UDP  (cytosol_0)
   Genes: kb|g.236056.CDS.726 or kb|g.236056.CDS.553

173. Ferrocytochrome-c:oxygen oxidoreductase (rxn00058_c0), EC 1.9.3.1
   4 H+ + 4 Cytochrome c2+ + O2 <=> 2 H2O + 4 Cytochrome c3+  (cytosol_0)
   Genes: kb|g.236056.CDS.60 or kb|g.236056.CDS.61 or kb|g.236056.CDS.66

174. dihydroorotic acid (menaquinone-8) (rxn08336_c0), EC 1.3.3.1
   S-Dihydroorotate + Menaquinone 8 => Orotate + Menaquinol 8  (cytosol_0)
   Genes: kb|g.236056.CDS.121 and kb|g.236056.CDS.122

175. O-Succinylbenzoyl-CoA 1,4-dihydroxy-2-naphthoate-lyase (rxn02898_c0), EC 4.1.3.36
   Succinylbenzoyl-CoA => 1-4-Dihydroxy-2-naphthoate + CoA  (cytosol_0)
   Genes: kb|g.236056.CDS.502

176. rxn04132 (rxn04132_c0)
   H2O + 5-Hydroxyisourate => CO2 + (R)-Allantoin  (cytosol_0)
   Genes: unknown gene

177. rxn04133 (rxn04133_c0)
   H2O + 5-Hydroxyisourate => Allantoin + CO2  (cytosol_0)
   Genes: unknown gene

178. EX H (EX_cpd00067_e0)
   H+ <=> H_b  (extracellular_0)

179. Acetyl-CoA:carbon-dioxide ligase (ADP-forming) (rxn06673_c0), EC 6.4.1.2
   Carboxybiotin-carboxyl-carrier protein + Acetyl-CoA => Holo-[carboxylase] + Malonyl-CoA  (cytosol_0)
   Genes: kb|g.236056.CDS.1096 and kb|g.236056.CDS.1096

180. biotin-carboxyl-carrier-protein:carbon-dioxide ligase (ADP-forming) (rxn06672_c0), EC 6.3.4.14
   ATP + Holo-[carboxylase] + H2CO3 <=> H+ + Phosphate + Carboxybiotin-carboxyl-carrier protein + ADP  (cytosol_0)
   Genes: kb|g.236056.CDS.1099 and kb|g.236056.CDS.1099 and unknown genes